Lactobacillus rhamnosus MTCC 5462 (Tjmoutinho/Lactobacillus): Purine metabolism
Organism: Lacticaseibacillus rhamnosus MTCC 5462
43 reactions and 47 genes.
The model file names no subsystems; reactions are grouped by the subsystem or pathway that their identifiers have in BiGG, VMH, KEGG or MetaCyc, so a group may be only a fragment of its pathway.

1. ATP phosphohydrolase (protein-secreting), EC 3.6.1.15, 3.6.1.3, 3.6.1.5
   H2O + ATP => ADP + Phosphate + H+  (cytosol)
   Genes: 947828_._9_._peg_._1653 or 947828_._9_._peg_._1654 or 947828_._9_._peg_._735 or 947828_._9_._peg_._736 or 947828_._9_._peg_._737

2. guanosine-3',5'-bis(diphosphate) 3'-diphosphohydrolase, EC 3.1.7.2
   H2O + Guanosine 3',5'-bis(diphosphate) => PPi + GDP  (cytosol)
   Genes: 947828_._9_._peg_._135 or 947828_._9_._peg_._136 or 947828_._9_._peg_._137

3. 2'-Deoxyguanosine 5'-triphosphate:oxydized-thioredoxin 2'-oxidoreductase, EC 1.17.4.2
   GTP + trdrd => H2O + dGTP + trdox  (cytosol)
   Genes: 947828_._9_._peg_._3253 or 947828_._9_._peg_._3254

4. rxn04457
   5-Hydroxy-2-oxo-4-ureido-2,5-dihydro-1H-imidazole-5-carboxylate => CO2 + (R)-Allantoin  (cytosol)

5. ATP:deoxyguanosine 5'-phosphotransferase, EC 2.7.1.113
   ATP + Deoxyguanosine <=> ADP + H+ + dGMP  (cytosol)
   Genes: (947828_._9_._peg_._3416 and 947828_._9_._peg_._3416) or 947828_._9_._peg_._3416

6. ATP:(d)GMP phosphotransferase, EC 2.7.4.12, 2.7.4.8
   ATP + H+ + dGMP <=> ADP + dGDP  (cytosol)
   Genes: (947828_._9_._peg_._289 or 947828_._9_._peg_._290) or (947828_._9_._peg_._289 or 947828_._9_._peg_._290)

7. 5-phosphoribosylamine:diphosphate phospho-alpha-D-ribosyltransferase (glutamate-amidating), EC 2.4.2.14
   H2O + L-Glutamine + PRPP => PPi + L-Glutamate + H+ + 5-Phosphoribosylamine  (cytosol)
   Genes: (947828_._9_._peg_._488 or 947828_._9_._peg_._489 or 947828_._9_._peg_._490) or 947828_._9_._peg_._2704

8. guanosine:phosphate alpha-D-ribosyltransferase, EC 2.4.2.1, 2.4.2.15
   Phosphate + Guanosine <=> Guanine + Ribose 1-phosphate  (cytosol)
   Genes: 947828_._9_._peg_._585

9. GMP:diphosphate 5-phospho-alpha-D-ribosyltransferase, EC 2.4.2.22, 2.4.2.7, 2.4.2.8
   PRPP + Guanine => PPi + H+ + GMP  (cytosol)
   Genes: 947828_._9_._peg_._1508

10. ATP:GMP phosphotransferase, EC 2.7.4.8
   ATP + H+ + GMP <=> ADP + GDP  (cytosol)
   Genes: (947828_._9_._peg_._289 or 947828_._9_._peg_._290) or (947828_._9_._peg_._289 or 947828_._9_._peg_._290)

11. Deoxyguanosine:orthophosphate ribosyltransferase, EC 2.4.2.1, 2.4.2.4
   Phosphate + Deoxyguanosine <=> Guanine + deoxyribose-1-phosphate  (cytosol)
   Genes: 947828_._9_._peg_._585

12. Guanine aminohydrolase, EC 3.5.4.3
   H2O + H+ + Guanine => NH3 + XAN  (cytosol)
   Genes: 947828_._9_._peg_._1038

13. XMP:pyrophosphate phosphoribosyltransferase, EC 2.4.2.22, 2.4.2.8
   PRPP + XAN => PPi + H+ + XMP  (cytosol)
   Genes: 947828_._9_._peg_._1508 or (947828_._9_._peg_._3272 or 947828_._9_._peg_._3273)

14. IMP:NAD+ oxidoreductase, EC 1.1.1.205
   H2O + NAD + IMP <=> NADH + H+ + XMP  (cytosol)
   Genes: 947828_._9_._peg_._2 or 947828_._9_._peg_._3 or 947828_._9_._peg_._4

15. Xanthosine:orthophosphate ribosyltransferase, EC 2.4.2.-, 2.4.2.1
   Phosphate + Xanthosine <=> XAN + Ribose 1-phosphate  (cytosol)
   Genes: 947828_._9_._peg_._585

16. inosine:phosphate alpha-D-ribosyltransferase, EC 2.4.2.1, 2.4.2.15
   Phosphate + Inosine <=> HYXN + Ribose 1-phosphate  (cytosol)
   Genes: 947828_._9_._peg_._585

17. IMP:diphosphate phospho-D-ribosyltransferase, EC 2.4.2.8
   PRPP + HYXN => PPi + H+ + IMP  (cytosol)
   Genes: 947828_._9_._peg_._1508

18. IMP:L-aspartate ligase (GDP-forming), EC 6.3.4.4
   GTP + L-Aspartate + IMP => Phosphate + GDP + 2 H+ + Adenylosuccinate  (cytosol)
   Genes: 947828_._9_._peg_._3128 or 947828_._9_._peg_._3152

19. N6-(1,2-dicarboxyethyl)AMP AMP-lyase (fumarate-forming), EC 4.3.2.2
   Adenylosuccinate => AMP + Fumarate  (cytosol)

20. IMP 1,2-hydrolase (decyclizing), EC 2.1.2.3, 3.5.4.10
   H2O + IMP <=> FAICAR  (cytosol)
   Genes: 947828_._9_._peg_._483 and 947828_._9_._peg_._483

21. 10-Formyltetrahydrofolate:5'-phosphoribosyl-5-amino-4-imidazolecarboxamide formyltransferase, EC 2.1.2.3
   10-Formyltetrahydrofolate + AICAR <=> Tetrahydrofolate + FAICAR  (cytosol)
   Genes: 947828_._9_._peg_._483 and 947828_._9_._peg_._483

22. 10-Formyltetrahydrofolate:5'-phosphoribosylglycinamide formyltransferase, EC 2.1.2.2
   10-Formyltetrahydrofolate + GAR <=> H+ + Tetrahydrofolate + N-Formyl-GAR  (cytosol)
   Genes: (947828_._9_._peg_._484 or 947828_._9_._peg_._485) or (947828_._9_._peg_._484 or 947828_._9_._peg_._485)

23. 5'-Phosphoribosylformylglycinamide:L-glutamine amido-ligase (ADP-forming), EC 6.3.5.3
   H2O + ATP + L-Glutamine + N-Formyl-GAR => ADP + Phosphate + L-Glutamate + H+ + 5'-Phosphoribosylformylglycinamidine  (cytosol)
   Genes: (947828_._9_._peg_._491 or 947828_._9_._peg_._507) and 947828_._9_._peg_._508

24. 2-(Formamido)-N1-(5-phosphoribosyl)acetamidine cyclo-ligase (ADP-forming), EC 6.3.3.1
   ATP + 5'-Phosphoribosylformylglycinamidine <=> ADP + Phosphate + H+ + AIR  (cytosol)
   Genes: 947828_._9_._peg_._487 or 947828_._9_._peg_._487

25. Deoxyinosine:orthophosphate ribosyltransferase, EC 2.4.2.1, 2.4.2.4
   Phosphate + Deoxyinosine <=> HYXN + deoxyribose-1-phosphate  (cytosol)
   Genes: 947828_._9_._peg_._585

26. Deoxyadenosine:orthophosphate ribosyltransferase, EC 2.4.2.1
   Phosphate + Deoxyadenosine <=> Adenine + deoxyribose-1-phosphate  (cytosol)
   Genes: 947828_._9_._peg_._585

27. AMP:diphosphate phospho-D-ribosyltransferase, EC 2.4.2.7, 2.4.2.8
   PRPP + Adenine => PPi + AMP + H+  (cytosol)
   Genes: 947828_._9_._peg_._157

28. Adenosine:phosphate alpha-D-ribosyltransferase, EC 2.4.2.1
   Phosphate + Adenosine <=> Adenine + Ribose 1-phosphate  (cytosol)
   Genes: 947828_._9_._peg_._585

29. urate-3-ribonucleoside:phosphate D-ribosyltransferase, EC 2.4.2.16
   Phosphate + Urate-3-ribonucleoside <=> Urate + Ribose 1-phosphate  (cytosol)
   Genes: 947828_._9_._peg_._1036 or 947828_._9_._peg_._1037

30. 1-(5-Phosphoribosyl)-5-amino-4-carboxyimidazole:L-aspartate ligase (ADP-forming), EC 6.3.2.6
   ATP + L-Aspartate + 5'-Phosphoribosyl-4-carboxy-5-aminoimidazole => ADP + Phosphate + H+ + SAICAR  (cytosol)
   Genes: 947828_._9_._peg_._509 or 947828_._9_._peg_._487

31. ADPribose ribophosphohydrolase, EC 3.6.1.-, 3.6.1.13, 3.6.1.21
   H2O + ADPribose => AMP + 2 H+ + ribose-5-phosphate  (cytosol)
   Genes: 947828_._9_._peg_._3550

32. ATP:deoxyadenosine 5'-phosphotransferase, EC 2.7.1.76
   ATP + Deoxyadenosine <=> ADP + H+ + dAMP  (cytosol)
   Genes: 947828_._9_._peg_._3416 and 947828_._9_._peg_._3416

33. 2'-Deoxyadenosine 5'-diphosphate:oxidized-thioredoxin 2'-oxidoreductase, EC 1.17.4.1
   ADP + trdrd => H2O + dADP + trdox  (cytosol)
   Genes: 947828_._9_._peg_._13 and 947828_._9_._peg_._14 and 947828_._9_._peg_._2770

34. ATP:GTP 3'-diphosphotransferase, EC 2.7.6.5
   ATP + GTP <=> AMP + 2 H+ + Guanosine 5'-triphosphate,3'-diphosphate  (cytosol)
   Genes: (947828_._9_._peg_._135 or 947828_._9_._peg_._136 or 947828_._9_._peg_._137) or 947828_._9_._peg_._2939

35. ATP diphosphate-lyase (cyclizing; 3',5'-cyclic-AMP-forming), EC 4.6.1.1
   ATP => PPi + H+ + cAMP  (cytosol)
   Genes: 947828_._9_._peg_._2938 or 947828_._9_._peg_._2938

36. 2',3'-Cyclic AMP 3'-nucleotidohydrolase, EC 3.1.4.16
   H2O + 2',3'-Cyclic AMP => H+ + 3'-AMP  (cytosol)
   Genes: 947828_._9_._peg_._3666 or 947828_._9_._peg_._3667

37. 2',3'-Cyclic GMP 3'-nucleotidohydrolase, EC 3.1.4.16
   H2O + 2',3'-Cyclic GMP => H+ + Gp  (cytosol)
   Genes: 947828_._9_._peg_._3666 or 947828_._9_._peg_._3667

38. ATP:adenosine 5'-phosphotransferase, EC 2.7.1.20, 2.7.1.74
   ATP + Adenosine <=> ADP + AMP + H+  (cytosol)
   Genes: 947828_._9_._peg_._414

39. 2'-Deoxyguanosine 5'-diphosphate:oxidized-thioredoxin 2'-oxidoreductase, EC 1.17.4.1
   GDP + trdrd => H2O + dGDP + trdox  (cytosol)
   Genes: 947828_._9_._peg_._13 and 947828_._9_._peg_._14 and 947828_._9_._peg_._2770

40. Deoxyadenosine aminohydrolase, EC 3.5.4.4
   H2O + H+ + Deoxyadenosine => NH3 + Deoxyinosine  (cytosol)
   Genes: 947828_._9_._peg_._1038

41. Adenosine aminohydrolase, EC 3.5.4.4
   H2O + H+ + Adenosine => NH3 + Inosine  (cytosol)
   Genes: 947828_._9_._peg_._1038

42. 2'-Deoxyadenosine 5'-triphosphate:oxydized-thioredoxin 2'-oxidoreductase, EC 1.17.4.2
   ATP + trdrd => H2O + dATP + trdox  (cytosol)
   Genes: 947828_._9_._peg_._3253 or 947828_._9_._peg_._3254

43. dGTP triphosphohydrolase, EC 3.1.5.1
   Deoxyguanosine + Triphosphate => H2O + dGTP  (cytosol)

Genes: 947828_._9_._peg_._1508, 947828_._9_._peg_._1653, 947828_._9_._peg_._1654, 947828_._9_._peg_._735, 947828_._9_._peg_._736, 947828_._9_._peg_._737, 947828_._9_._peg_._585, 947828_._9_._peg_._135, 947828_._9_._peg_._136, 947828_._9_._peg_._137, 947828_._9_._peg_._3253, 947828_._9_._peg_._3254, 947828_._9_._peg_._3416, 947828_._9_._peg_._157, 947828_._9_._peg_._488, 947828_._9_._peg_._489, 947828_._9_._peg_._490, 947828_._9_._peg_._2704, 947828_._9_._peg_._3128, 947828_._9_._peg_._3152, 947828_._9_._peg_._289, 947828_._9_._peg_._290, 947828_._9_._peg_._509, 947828_._9_._peg_._487, 947828_._9_._peg_._3272, 947828_._9_._peg_._3273, 947828_._9_._peg_._483, 947828_._9_._peg_._3550, 947828_._9_._peg_._1036, 947828_._9_._peg_._1037, 947828_._9_._peg_._13, 947828_._9_._peg_._14, 947828_._9_._peg_._2770, 947828_._9_._peg_._2939, 947828_._9_._peg_._2938, 947828_._9_._peg_._3666, 947828_._9_._peg_._3667, 947828_._9_._peg_._2, 947828_._9_._peg_._3, 947828_._9_._peg_._4, 947828_._9_._peg_._491, 947828_._9_._peg_._507, 947828_._9_._peg_._508, 947828_._9_._peg_._414, 947828_._9_._peg_._1038, 947828_._9_._peg_._484, 947828_._9_._peg_._485